A KEGG organism pathway
Organism: Pseudonocardia sp. AL041005-10 (Prokaryotes > Bacteria > Actinomycetota > Pseudonocardia)
Projected from a reference pathway through KEGG orthologs, so not all of it need apply to this organism.

## Reactions
  1-Hydroxymethylnaphthalene => 1-Naphthaldehyde. 1-Hydroxymethylnaphthalene + NAD+ <=> 1-Naphthaldehyde + NADH + H+ (R06917, EC 1.1.1.1). Catalysed by S-(hydroxymethyl)glutathione dehydrogenase / alcohol dehydrogenase: WY02_26205; alcohol dehydrogenase, propanol-preferring: WY02_26465.
  (2-Naphthyl)methanol => 2-Naphthaldehyde. (2-Naphthyl)methanol + NAD+ <=> 2-Naphthaldehyde + NADH + H+ (R06927, EC 1.1.1.1). Catalysed by S-(hydroxymethyl)glutathione dehydrogenase / alcohol dehydrogenase: WY02_26205; alcohol dehydrogenase, propanol-preferring: WY02_26465.

The pathway described above: Naphthalene degradation - Pseudonocardia sp. AL041005-10
KEGG pathway psea00626
Class: Metabolism > Xenobiotics biodegradation and metabolism
